Organism: Saccharomyces cerevisiae S288C
Source: YMDB

## Reactions of these enzymes among the pathway's metabolites
1. PA(15:1(11Z)/16:0) + Hydrogen Ion + Cytidine triphosphate => Pyrophosphate + CDP-DG(15:1(11Z)/16:0); enzyme: Phosphatidate cytidylyltransferase (CDS1), Phosphatidate cytidylyltransferase, mitochondrial (TAM41)
2. CDP-DG(15:1(11Z)/16:0) + Glycerol 3-phosphate => PGP(15:1(11Z)/16:0) + Hydrogen Ion + Cytidine monophosphate; enzyme: CDP-diacylglycerol--glycerol-3-phosphate 3-phosphatidyltransferase (PGS1)
3. PGP(15:1(11Z)/16:0) + Water => Phosphate + PG(15:1(11Z)/16:0); enzyme: Phosphatidylglycerophosphatase GEP4, mitochondrial (GEP4)
4. PG(15:1(11Z)/16:0) + CDP-DG(16:0/25:1(11Z)) => Cytidine monophosphate + Hydrogen Ion + CL(15:1(11Z)/16:0/16:0/25:1(11Z)); enzyme: Cardiolipin synthase (CRD1)
5. CL(15:1(11Z)/16:0/16:0/25:1(11Z)) => 1-MLCL(0:0/16:0/16:0/16:0); enzyme: Cld1p (N1P9W4)
6. 2-MLCL(16:0/16:0/16:0/0:0) => CL(15:1(11Z)/16:0/16:0/25:1(11Z)); enzyme: Taz1p (N1NWI7)

## Proteins
Probable 1-acyl-sn-glycerol-3-phosphate acyltransferase (SLC1, YDL052C, P33333); Glycerol-3-phosphate O-acyltransferase 1 (GPT1, YBL011W, P32784); Glycerol-3-phosphate O-acyltransferase 2 (GPT2, YKR067W, P36148); Lysophospholipid acyltransferase (ALE1, YOR175C, Q08548); CDP-diacylglycerol--glycerol-3-phosphate 3-phosphatidyltransferase (PGS1, YCL004W, P25578); Phosphatidate cytidylyltransferase (CDS1, YBR029C, P38221); Cardiolipin synthase (CRD1, YDL142C, Q07560); Lipase 5 (TGL5, YOR081C, Q12043); Lipase 4 (TGL4, YKR089C, P36165); Phosphatidylglycerophosphatase GEP4, mitochondrial (GEP4, YHR100C, P38812); Taz1p (N1NWI7); Cld1p (N1P9W4); Mitochondrial distribution and morphology protein 35 (MDM35, YKL053C-A, O60200); Mitochondrial distribution and morphology protein 10 (MDM10, YAL010C, P18409); Maintenance of mitochondrial morphology protein 1 (MMM1, YLL006W, P41800); Mitochondrial distribution and morphology protein 34 (MDM34, YGL219C, P53083); Phosphatidate cytidylyltransferase, mitochondrial (TAM41, YGR046W, P53230); Protein UPS1, mitochondrial (UPS1, YLR193C, Q05776); Lysophosphatidic acid:oleoyl-CoA acyltransferase 1 (LOA1, YPR139C, Q06508); Mitochondrial distribution and morphology protein 12 (MDM12, YOL009C, Q92328)

## Metabolites
Coenzyme A; Glycerol 3-phosphate; Pyrophosphate; LPA(16:0/0:0); Cytidine triphosphate; Palmityl-CoA; Dihydroxyacetone phosphate; Cytidine monophosphate; NADPH; NADP; hexadec-2-enoyl-CoA; palmitoyl-CoA; hydron; water; phosphate; PA(16:0/16:1(9Z)); CL(15:1(11Z)/16:0/16:0/25:1(11Z)); 1-MLCL(0:0/16:0/16:0/16:0); 2-MLCL(16:0/16:0/16:0/0:0); CDP-DG(15:1(11Z)/16:0); CDP-DG(16:0/25:1(11Z)); PA(15:1(11Z)/16:0); PGP(15:1(11Z)/16:0); PG(15:1(11Z)/16:0); Glycerone phosphate

Pathway: Cardiolipin Biosynthesis CL(15:1(11Z)/16:0/16:0/25:1(11Z)) (PW012024)